GCA_900537995.1 (dienerlab/2026_strain_course): L-arabinose degradation I
Organism: an organism or community that the file does not name
4 reactions and 2 genes.

1. L-Arabinose aldose-ketose-isomerase, EC 5.3.1.4
   L-Arabinose ⇌ L-Ribulose  (cytosol)
   Genes: LR027880_1_1265
   KEGG R01761; MetaNetX MNXR107160

2. L-Arabinose aldose-ketose-isomerase, EC 5.3.1.4
   beta-L-Arabinose ⇌ L-Ribulose  (cytosol)
   Genes: LR027880_1_1265

3. L-Arabinose aldose-ketose-isomerase, EC 5.3.1.4
   alpha-L-Arabinose ⇌ L-Ribulose  (cytosol)
   Genes: LR027880_1_1265

4. L-ribulose-5-phosphate 4-epimerase, EC 5.1.3.4
   L-ribulose-5-phosphate ⇌ D-Xylulose5-phosphate  (cytosol)
   Genes: LR027880_1_1269
   KEGG R05850; MetaNetX MNXR103434

Genes: LR027880_1_1265, LR027880_1_1269